A KEGG organism pathway
Organism: Microbacterium sp. CGR1 (Prokaryotes > Bacteria > Actinomycetota > Microbacterium) (part 6 of 7)
Projected from a reference pathway through KEGG orthologs, so not all of it need apply to this organism.

Further reactions
* Dimethylallyl diphosphate <=> tRNA containing 6-isopentenyladenosine. Dimethylallyl diphosphate + tRNA adenine <=> Diphosphate + tRNA containing 6-isopentenyladenosine (R01122, EC 2.5.1.75). Catalysed by tRNA dimethylallyltransferase: AKG07_02645.
* 3-Methyl-2-oxobutanoic acid <=> L-Valine. L-Valine + Pyruvate <=> 3-Methyl-2-oxobutanoic acid + L-Alanine (R01215, EC 2.6.1.66). Catalysed by alanine-synthesizing transaminase: AKG07_01640.
* 3-Methyl-2-oxobutanoic acid <=> [Dihydrolipoyllysine-residue (2-methylpropanoyl)transferase] S-(2-methylpropanoyl)dihydrolipoyllysine. 3-Methyl-2-oxobutanoic acid + Enzyme N6-(lipoyl)lysine <=> [Dihydrolipoyllysine-residue (2-methylpropanoyl)transferase] S-(2-methylpropanoyl)dihydrolipoyllysine + CO2 (R01701, EC 1.2.4.4). Catalysed by 2-oxoisovalerate dehydrogenase E1 component subunit alpha: AKG07_00310, AKG07_03625, AKG07_12070; 2-oxoisovalerate dehydrogenase E1 component subunit beta: AKG07_00305, AKG07_03630, AKG07_12065.
* 2-Oxobutanoate <=> 2-(alpha-Hydroxypropyl)thiamine diphosphate. 2-Oxobutanoate + Thiamin diphosphate <=> 2-(alpha-Hydroxypropyl)thiamine diphosphate + CO2 (R10996, EC 1.2.4.4). Catalysed by 2-oxoisovalerate dehydrogenase E1 component subunit alpha: AKG07_00310, AKG07_03625, AKG07_12070; 2-oxoisovalerate dehydrogenase E1 component subunit beta: AKG07_00305, AKG07_03630, AKG07_12065.
* 2-(alpha-Hydroxypropyl)thiamine diphosphate <=> Enzyme N6-(S-propyldihydrolipoyl)lysine. 2-(alpha-Hydroxypropyl)thiamine diphosphate + Enzyme N6-(lipoyl)lysine <=> Enzyme N6-(S-propyldihydrolipoyl)lysine + Thiamin diphosphate (R10997, EC 1.2.4.4). Catalysed by 2-oxoisovalerate dehydrogenase E1 component subunit alpha: AKG07_00310, AKG07_03625, AKG07_12070; 2-oxoisovalerate dehydrogenase E1 component subunit beta: AKG07_00305, AKG07_03630, AKG07_12065.
* (S)-3-Methyl-2-oxopentanoic acid <=> [Dihydrolipoyllysine-residue (2-methylpropanoyl)transferase] S-(2-methylbutanoyl)dihydrolipoyllysine. (S)-3-Methyl-2-oxopentanoic acid + Enzyme N6-(lipoyl)lysine <=> [Dihydrolipoyllysine-residue (2-methylpropanoyl)transferase] S-(2-methylbutanoyl)dihydrolipoyllysine + CO2 (R04225, EC 1.2.4.4). Catalysed by 2-oxoisovalerate dehydrogenase E1 component subunit alpha: AKG07_00310, AKG07_03625, AKG07_12070; 2-oxoisovalerate dehydrogenase E1 component subunit beta: AKG07_00305, AKG07_03630, AKG07_12065.
* (S)-2-Methylbutanoyl-CoA <=> [Dihydrolipoyllysine-residue (2-methylpropanoyl)transferase] S-(2-methylbutanoyl)dihydrolipoyllysine. (S)-2-Methylbutanoyl-CoA + Enzyme N6-(dihydrolipoyl)lysine <=> CoA + [Dihydrolipoyllysine-residue (2-methylpropanoyl)transferase] S-(2-methylbutanoyl)dihydrolipoyllysine (R03174, EC 2.3.1.168). Catalysed by 2-oxoisovalerate dehydrogenase E2 component (dihydrolipoyl transacylase): AKG07_00300, AKG07_03635, AKG07_12060.
* alpha-D-Glucose <=> D-Fructose (R00878, EC 5.3.1.5). Catalysed by xylose isomerase: AKG07_15925.
* D-Fructose <=> D-Fructose 6-phosphate. ATP + D-Fructose <=> ADP + D-Fructose 6-phosphate (R00760, EC 2.7.1.4). Catalysed by fructokinase: AKG07_14085, AKG07_16685.
* D-Fructose 1-phosphate <=> Glycerone phosphate. D-Fructose 1-phosphate <=> Glycerone phosphate + D-Glyceraldehyde (R02568, EC 4.1.2.13). Catalysed by fructose-bisphosphate aldolase, class II: AKG07_00820, AKG07_13295, AKG07_17115.
* alpha-D-Glucose <=> beta-D-Glucose (R01602, EC 5.1.3.3). Catalysed by aldose 1-epimerase: AKG07_10640, AKG07_15130.
* beta-D-Glucose <=> beta-D-Glucose 6-phosphate. ATP + beta-D-Glucose <=> ADP + beta-D-Glucose 6-phosphate (R01600, EC 2.7.1.2). Catalysed by glucokinase: AKG07_09880; glucokinase: AKG07_00030, AKG07_13285, AKG07_17380.
* beta-D-Glucose <=> beta-D-Glucose 6-phosphate. Polyphosphate + beta-D-Glucose <=> Polyphosphate + beta-D-Glucose 6-phosphate (R02187, EC 2.7.1.63). Catalysed by polyphosphate glucokinase: AKG07_04550.
* CTP <=> CMP. CTP + H2O <=> CMP + Diphosphate (R00515, EC 3.6.1.-). Catalysed by nucleoside triphosphate pyrophosphatase: AKG07_06865.
* CMP <=> Cytidine. CMP + H2O <=> Cytidine + Orthophosphate (R00511, EC 3.1.3.5). Catalysed by 5'-nucleotidase: AKG07_17065; 5'-nucleotidase: AKG07_11235.
* Cytidine <=> Uridine. Cytidine + H2O <=> Uridine + Ammonia (R01878, EC 3.5.4.5). Catalysed by cytidine deaminase: AKG07_06960.
* CDP <=> CMP. ATP + CMP <=> ADP + CDP (R00512, EC 2.7.4.25). Catalysed by CMP/dCMP kinase: AKG07_06395.
* dCTP <=> dUTP. dCTP + H2O <=> dUTP + Ammonia (R02325, EC 3.5.4.13). Catalysed by dCTP deaminase: AKG07_11625.
* dUDP <=> dUMP. ATP + dUMP <=> ADP + dUDP (R02098, EC 2.7.4.9). Catalysed by dTMP kinase: AKG07_08000.
* Cadaverine <=> 5-Aminopentanal. Cadaverine + H2O + Oxygen <=> 5-Aminopentanal + Ammonia + Hydrogen peroxide (R06740, EC 1.4.3.21). Catalysed by primary-amine oxidase: AKG07_00430.
* L-Serine <=> D-Serine (R00589, EC 5.1.1.10). Catalysed by amino-acid racemase: AKG07_14050.
* L-Serine <=> Dehydroalanine. L-Serine <=> Dehydroalanine + H2O (R00590, EC 4.3.1.17). Catalysed by L-serine dehydratase: AKG07_16085.
* L-Serine <=> L-Cysteine. L-Serine + Hydrogen sulfide <=> L-Cysteine + H2O (R00891, EC 4.2.1.22). Catalysed by cystathionine beta-synthase: AKG07_08210.
* L-Serine <=> 5,10-Methylenetetrahydromethanopterin. L-Serine + 5,6,7,8-Tetrahydromethanopterin <=> 5,10-Methylenetetrahydromethanopterin + Glycine + H2O (R09099, EC 2.1.2.1). Catalysed by glycine hydroxymethyltransferase: AKG07_00070.
* Chitobiose <=> N-Acetyl-D-glucosamine. Chitobiose + H2O <=> 2 N-Acetyl-D-glucosamine (R00022, EC 3.2.1.52). Catalysed by beta-N-acetylhexosaminidase: AKG07_16635; hexosaminidase: AKG07_00020, AKG07_00065, AKG07_17370.
* Uroporphyrinogen I <=> Coproporphyrinogen I. Uroporphyrinogen I <=> Coproporphyrinogen I + 4 CO2 (R04972, EC 4.1.1.37). Catalysed by uroporphyrinogen decarboxylase: AKG07_11135.
* Heme <=> Heme O. Heme + H2O + trans,trans-Farnesyl diphosphate <=> Heme O + Diphosphate (R07411, EC 2.5.1.141). Catalysed by heme o synthase: AKG07_05270.
* Heme O <=> Heme A. Heme O + H2O + 2 Acceptor <=> Heme A + 2 Reduced acceptor (R07412, EC 1.17.99.9). Catalysed by heme a synthase: AKG07_05260.
* Heme <=> Biliverdin. Heme + 6 Reduced ferredoxin + 3 Oxygen + 6 H+ <=> Biliverdin + Fe2+ + CO + 6 Oxidized ferredoxin + 3 H2O (R11579, EC 1.14.15.20). Catalysed by heme oxygenase (biliverdin-producing, ferredoxin): AKG07_11890.
* Hydroxyproline <=> L-1-Pyrroline-3-hydroxy-5-carboxylate. Hydroxyproline + NAD+ <=> L-1-Pyrroline-3-hydroxy-5-carboxylate + NADH + H+ (R03291, EC 1.5.1.2). Catalysed by pyrroline-5-carboxylate reductase: AKG07_16365.
* Hydroxyproline <=> L-1-Pyrroline-3-hydroxy-5-carboxylate. Hydroxyproline + NADP+ <=> L-1-Pyrroline-3-hydroxy-5-carboxylate + NADPH + H+ (R03293, EC 1.5.1.2). Catalysed by pyrroline-5-carboxylate reductase: AKG07_16365.
* alpha-D-Ribose 1-phosphate <=> D-Ribose 5-phosphate (R01057, EC 5.4.2.2). Catalysed by phosphoglucomutase: AKG07_10145.
* UMP <=> UTP. UTP + H2O <=> UMP + Diphosphate (R00662, EC 3.6.1.-). Catalysed by nucleoside triphosphate pyrophosphatase: AKG07_06865.
* UMP <=> Uridine. UMP + H2O <=> Uridine + Orthophosphate (R00963, EC 3.1.3.5). Catalysed by 5'-nucleotidase: AKG07_17065; 5'-nucleotidase: AKG07_11235.
* UMP <=> Uracil. UMP + Diphosphate <=> Uracil + 5-Phospho-alpha-D-ribose 1-diphosphate (R00966, EC 2.4.2.9). Catalysed by uracil phosphoribosyltransferase: AKG07_16350; pyrimidine operon attenuation protein / uracil phosphoribosyltransferase: AKG07_04040.
* Thiamin diphosphate <=> Thiamin monophosphate. Thiamin diphosphate + H2O <=> Thiamin monophosphate + Orthophosphate (R00615, EC 3.6.1.-). Catalysed by ribosome biogenesis GTPase / thiamine phosphate phosphatase: AKG07_01690.
* Thiamin diphosphate <=> Thiamin triphosphate. Thiamin diphosphate + ADP <=> Thiamin triphosphate + AMP (R11319, EC 2.7.4.3). Catalysed by adenylate kinase: AKG07_08505.
* 1-Phosphatidyl-D-myo-inositol <=> Inositol 1-phosphate. 1-Phosphatidyl-D-myo-inositol + H2O <=> Inositol 1-phosphate + 1,2-Diacyl-sn-glycerol (R03332, EC 3.1.4.3). Catalysed by phospholipase C: AKG07_12570.
* Inositol 1-phosphate <=> myo-Inositol. Inositol 1-phosphate + H2O <=> myo-Inositol + Orthophosphate (R01185, EC 3.1.3.25). Catalysed by myo-inositol-1(or 4)-monophosphatase: AKG07_16795.
* Menaquinone <=> Menaquinol. Menaquinone + H+ + NADH <=> Menaquinol + NAD+ (R02964, EC 1.6.5.2). Catalysed by NAD(P)H dehydrogenase (quinone): AKG07_10985, AKG07_13135; NAD(P)H dehydrogenase (quinone): AKG07_16860.
* 2-Polyprenyl-6-methoxy-1,4-benzoquinone <=> 2-Polyprenyl-3-methyl-6-methoxy-1,4-benzoquinone. 2-Polyprenyl-6-methoxy-1,4-benzoquinone + S-Adenosyl-L-methionine <=> 2-Polyprenyl-3-methyl-6-methoxy-1,4-benzoquinone + S-Adenosyl-L-homocysteine (R08774). Catalysed by demethylmenaquinone methyltransferase / 2-methoxy-6-polyprenyl-1,4-benzoquinol methylase: AKG07_08890.
* Links Ubiquinol and Ubiquinone. 2 Ubiquinol + Oxygen + 4 H+ <=> 2 Ubiquinone + 2 H2O + 4 H+ (R11325, EC 7.1.1.7). Catalysed by cytochrome bd ubiquinol oxidase subunit I: AKG07_10015; cytochrome bd ubiquinol oxidase subunit II: AKG07_10010.
* meso-2,6-Diaminoheptanedioate <=> UDP-N-acetylmuramoyl-L-alanyl-gamma-D-glutamyl-meso-2,6-diaminopimelate. ATP + UDP-N-acetylmuramoyl-L-alanyl-D-glutamate + meso-2,6-Diaminoheptanedioate <=> ADP + Orthophosphate + UDP-N-acetylmuramoyl-L-alanyl-gamma-D-glutamyl-meso-2,6-diaminopimelate (R02788, EC 6.3.2.13). Catalysed by UDP-N-acetylmuramoyl-L-alanyl-D-glutamate--2,6-diaminopimelate ligase: AKG07_02265.
* UDP-N-acetylmuramoyl-L-alanyl-gamma-D-glutamyl-meso-2,6-diaminopimelate <=> UDP-N-acetylmuramoyl-L-alanyl-D-glutamyl-6-carboxy-L-lysyl-D-alanyl-D-alanine. ATP + UDP-N-acetylmuramoyl-L-alanyl-gamma-D-glutamyl-meso-2,6-diaminopimelate + D-Alanyl-D-alanine <=> ADP + Orthophosphate + UDP-N-acetylmuramoyl-L-alanyl-D-glutamyl-6-carboxy-L-lysyl-D-alanyl-D-alanine (R04617, EC 6.3.2.10). Catalysed by UDP-N-acetylmuramoyl-tripeptide--D-alanyl-D-alanine ligase: AKG07_06165.
* UDP-N-acetylmuramoyl-L-alanyl-D-glutamyl-6-carboxy-L-lysyl-D-alanyl-D-alanine <=> Undecaprenyl-diphospho-N-acetylmuramoyl-L-alanyl-D-glutamyl-meso-2,6-diaminopimeloyl-D-alanyl-D-alanine. UDP-N-acetylmuramoyl-L-alanyl-D-glutamyl-6-carboxy-L-lysyl-D-alanyl-D-alanine + di-trans,poly-cis-Undecaprenyl phosphate <=> UMP + Undecaprenyl-diphospho-N-acetylmuramoyl-L-alanyl-D-glutamyl-meso-2,6-diaminopimeloyl-D-alanyl-D-alanine (R05630, EC 2.7.8.13). Catalysed by phospho-N-acetylmuramoyl-pentapeptide-transferase: AKG07_06160.
* Undecaprenyl-diphospho-N-acetylmuramoyl-L-alanyl-D-glutamyl-meso-2,6-diaminopimeloyl-D-alanyl-D-alanine <=> Undecaprenyl-diphospho-N-acetylmuramoyl-(N-acetylglucosamine)-L-alanyl-D-glutamyl-meso-2,6-diaminopimeloyl-D-alanyl-D-alanine. Undecaprenyl-diphospho-N-acetylmuramoyl-L-alanyl-D-glutamyl-meso-2,6-diaminopimeloyl-D-alanyl-D-alanine + UDP-N-acetyl-alpha-D-glucosamine <=> Undecaprenyl-diphospho-N-acetylmuramoyl-(N-acetylglucosamine)-L-alanyl-D-glutamyl-meso-2,6-diaminopimeloyl-D-alanyl-D-alanine + UDP (R05032, EC 2.4.1.227). Catalysed by UDP-N-acetylglucosamine--N-acetylmuramyl-(pentapeptide) pyrophosphoryl-undecaprenol N-acetylglucosamine transferase: AKG07_06145.
* Sucrose <=> D-Glucose + D-Fructose. Sucrose + H2O <=> D-Fructose + D-Glucose (R00801, EC 3.2.1.20). Catalysed by alpha-glucosidase: AKG07_12025, AKG07_14845.
* UDP-glucose <=> alpha,alpha'-Trehalose 6-phosphate. UDP-glucose + alpha-D-Glucose 6-phosphate <=> UDP + alpha,alpha'-Trehalose 6-phosphate (R02737, EC 2.4.1.15). Catalysed by trehalose 6-phosphate synthase: AKG07_02760.
* alpha,alpha'-Trehalose 6-phosphate <=> alpha,alpha-Trehalose. alpha,alpha'-Trehalose 6-phosphate + H2O <=> alpha,alpha-Trehalose + Orthophosphate (R02778, EC 3.1.3.12). Catalysed by trehalose 6-phosphate phosphatase: AKG07_02765.
* Cellobiose <=> D-Glucose. Cellobiose + H2O <=> 2 D-Glucose (R00306, EC 3.2.1.21). Catalysed by beta-glucosidase: AKG07_14785, AKG07_15215, AKG07_15740; beta-glucosidase: AKG07_07220, AKG07_11715, AKG07_14895, AKG07_17315.
* Cellodextrin <=> Cellobiose. Cellodextrin + (n-2) H2O <=> (n-2) D-Glucose + Cellobiose (R02887, EC 3.2.1.21). Catalysed by beta-glucosidase: AKG07_14785, AKG07_15215, AKG07_15740; beta-glucosidase: AKG07_07220, AKG07_11715, AKG07_14895, AKG07_17315.
* beta-D-Glucoside <=> D-Glucose. beta-D-Glucoside + H2O <=> D-Glucose + ROH (R03527, EC 3.2.1.21). Catalysed by beta-glucosidase: AKG07_14785, AKG07_15215, AKG07_15740; beta-glucosidase: AKG07_07220, AKG07_11715, AKG07_14895, AKG07_17315.
* D-Glucuronolactone <=> D-Glucarate. D-Glucuronolactone + NAD+ + 2 H2O <=> D-Glucarate + NADH + H+ (R02957, EC 1.2.1.3). Catalysed by aldehyde dehydrogenase (NAD+): AKG07_05785.
* D-Glucarate <=> 5-Dehydro-4-deoxy-D-glucarate. D-Glucarate <=> 5-Dehydro-4-deoxy-D-glucarate + H2O (R02752, EC 4.2.1.40). Catalysed by glucarate dehydratase: AKG07_13770, gudD (AKG07_13815).
* 5-Dehydro-4-deoxy-D-glucarate <=> 2,5-Dioxopentanoate. 5-Dehydro-4-deoxy-D-glucarate <=> 2,5-Dioxopentanoate + H2O + CO2 (R02279, EC 4.2.1.41). Catalysed by 5-dehydro-4-deoxyglucarate dehydratase: AKG07_13805.
* D-Glucarate <=> 2-Dehydro-3-deoxy-D-glucarate. D-Glucarate <=> 2-Dehydro-3-deoxy-D-glucarate + H2O (R08056, EC 4.2.1.40). Catalysed by glucarate dehydratase: AKG07_13770, gudD.
* L-Xylulose <=> L-Xylulose 1-phosphate. ATP + L-Xylulose <=> ADP + L-Xylulose 1-phosphate (R01902, EC 2.7.1.5). Catalysed by rhamnulokinase: AKG07_15795.
* L-Arabinose <=> L-Ribulose (R01761, EC 5.3.1.4). Catalysed by L-arabinose isomerase: AKG07_10645.
* O-Succinyl-L-homoserine <=> 2-Oxobutanoate. O-Succinyl-L-homoserine + H2O <=> 2-Oxobutanoate + Succinate + Ammonia (R00999, EC 2.5.1.48). Catalysed by cystathionine gamma-synthase: AKG07_08205.
* O-Succinyl-L-homoserine <=> L-Homocysteine. O-Succinyl-L-homoserine + Hydrogen sulfide <=> L-Homocysteine + Succinate (R01288, EC 2.5.1.48). Catalysed by cystathionine gamma-synthase: AKG07_08205.
* Indole-3-acetaldehyde <=> Indole-3-acetate. Indole-3-acetaldehyde + NAD+ + H2O <=> Indole-3-acetate + NADH + H+ (R02678, EC 1.2.1.3). Catalysed by aldehyde dehydrogenase (NAD+): AKG07_05785.
* (Indol-3-yl)acetamide <=> Indole-3-acetate. (Indol-3-yl)acetamide + H2O <=> Indole-3-acetate + Ammonia (R03096, EC 3.5.1.4). Catalysed by amidase: AKG07_09280.
* Phenylacetyl-CoA <=> Phenylacetic acid. Phenylacetyl-CoA + H2O <=> Phenylacetic acid + CoA (R09840, EC 3.1.2.-). Catalysed by acyl-CoA thioesterase: AKG07_00240.
* L-Formylkynurenine <=> Formylanthranilate. L-Formylkynurenine + H2O <=> Formylanthranilate + L-Alanine (R03936, EC 3.7.1.3). Catalysed by kynureninase: AKG07_09295.
* Anthranilate <=> L-Kynurenine. L-Kynurenine + H2O <=> Anthranilate + L-Alanine (R00987, EC 3.7.1.3). Catalysed by kynureninase: AKG07_09295.
* 3-Hydroxyanthranilate <=> Cinnavalininate. 2 3-Hydroxyanthranilate + 4 Oxygen <=> Cinnavalininate + 2 Superoxide + 2 Hydrogen peroxide + 2 H+ (R02670, EC 1.11.1.6). Catalysed by catalase: AKG07_12260.
* Nicotinate D-ribonucleotide <=> Nicotinate. Nicotinate D-ribonucleotide + Diphosphate + ADP + Orthophosphate <=> Nicotinate + 5-Phospho-alpha-D-ribose 1-diphosphate + ATP + H2O + H+ (R01724, EC 6.3.4.21). Catalysed by nicotinate phosphoribosyltransferase: AKG07_06800.
* Nicotinate <=> Nicotinamide. Nicotinamide + H2O <=> Nicotinate + Ammonia (R01268, EC 3.5.1.19). Catalysed by nicotinamidase/pyrazinamidase: AKG07_07980.
* Nicotinate D-ribonucleotide <=> Deamino-NAD+. Deamino-NAD+ + H2O <=> AMP + Nicotinate D-ribonucleotide (R03004, EC 3.6.1.22). Catalysed by NAD+ diphosphatase: AKG07_01240.
* Nicotinate D-ribonucleotide <=> Nicotinate D-ribonucleoside. Nicotinate D-ribonucleotide + H2O <=> Nicotinate D-ribonucleoside + Orthophosphate (R03346, EC 3.1.3.5). Catalysed by 5'-nucleotidase: AKG07_17065; 5'-nucleotidase: AKG07_11235.
* Nicotinate D-ribonucleoside <=> Nicotinate. Nicotinate D-ribonucleoside + Orthophosphate <=> Nicotinate + alpha-D-Ribose 1-phosphate + H+ (R02295, EC 2.4.2.1). Catalysed by purine-nucleoside phosphorylase: AKG07_06880; purine-nucleoside phosphorylase: AKG07_14470.
* NAD+ <=> NADP+. ATP + NAD+ <=> ADP + NADP+ (R00104, EC 2.7.1.23). Catalysed by NAD+ kinase: AKG07_06445.
* dGDP <=> dGTP. dGTP + Pyruvate <=> dGDP + Phosphoenolpyruvate (R01858, EC 2.7.1.40). Catalysed by pyruvate kinase: AKG07_03910.
* dGDP <=> dGMP. ATP + dGMP <=> ADP + dGDP (R02090, EC 2.7.4.8). Catalysed by guanylate kinase: AKG07_04005.
* dCDP <=> dCMP. ATP + dCMP <=> ADP + dCDP (R01665, EC 2.7.4.25). Catalysed by CMP/dCMP kinase: AKG07_06395.
* Links Enzyme N6-(lipoyl)lysine + 4-Methyl-2-oxopentanoate and [Dihydrolipoyllysine-residue (2-methylpropanoyl)transferase] S-(3-methylbutanoyl)dihydrolipoyllysine. 4-Methyl-2-oxopentanoate + Enzyme N6-(lipoyl)lysine <=> [Dihydrolipoyllysine-residue (2-methylpropanoyl)transferase] S-(3-methylbutanoyl)dihydrolipoyllysine + CO2 (R01702, EC 1.2.4.4). Catalysed by 2-oxoisovalerate dehydrogenase E1 component subunit alpha: AKG07_00310, AKG07_03625, AKG07_12070; 2-oxoisovalerate dehydrogenase E1 component subunit beta: AKG07_00305, AKG07_03630, AKG07_12065.
* 1,4-beta-D-Mannan <=> D-Mannose. 1,4-beta-D-Mannan + (n-1) H2O <=> n D-Mannose (R01332, EC 3.2.1.78). Catalysed by mannan endo-1,4-beta-mannosidase: AKG07_09985.
* L-Alanine <=> Pyruvate. L-Alanine + NAD+ + H2O <=> Pyruvate + Ammonia + NADH + H+ (R00396, EC 1.4.1.1). Catalysed by alanine dehydrogenase: AKG07_08425.
* L-Alanine <=> D-Alanine (R00401, EC 5.1.1.1). Catalysed by alanine racemase: AKG07_04440, AKG07_04445, AKG07_14455, AKG07_16925.
* Formate <=> Oxalate. Oxalate <=> Formate + CO2 (R00522, EC 4.1.1.2). Catalysed by oxalate decarboxylase: AKG07_05000.
* 4-Guanidinobutanamide <=> 4-Guanidinobutanoate. 4-Guanidinobutanamide + H2O <=> 4-Guanidinobutanoate + Ammonia (R03180, EC 3.5.1.4). Catalysed by amidase: AKG07_09280.
* L-Arginine <=> D-Arginine (R00567, EC 5.1.1.10). Catalysed by amino-acid racemase: AKG07_14050.
* Indole <=> L-Tryptophan. L-Serine + Indole <=> L-Tryptophan + H2O (R00674, EC 4.2.1.20). Catalysed by tryptophan synthase alpha chain: AKG07_03930; tryptophan synthase beta chain: AKG07_03935.
* Pyridoxal phosphate <=> Pyridoxamine phosphate. Pyridoxamine phosphate + H2O + Oxygen <=> Pyridoxal phosphate + Ammonia + Hydrogen peroxide (R00277, EC 1.4.3.5). Catalysed by pyridoxamine 5'-phosphate oxidase: AKG07_05175.
* Pyridoxamine phosphate <=> Pyridoxamine. ATP + Pyridoxamine <=> ADP + Pyridoxamine phosphate (R02493, EC 2.7.1.35). Catalysed by pyridoxine kinase: AKG07_04235.
* D-Gluconic acid <=> 6-Phospho-D-gluconate. ATP + D-Gluconic acid <=> ADP + 6-Phospho-D-gluconate (R01737, EC 2.7.1.12). Catalysed by gluconokinase: AKG07_16760.
* O-Phospho-L-serine <=> L-Cysteine. O-Phospho-L-serine + Hydrogen sulfide <=> L-Cysteine + Orthophosphate (R07274, EC 2.5.1.47). Catalysed by cysteine synthase: AKG07_02150.
* Thymine <=> Thymidine. Thymidine + Orthophosphate <=> Thymine + 2-Deoxy-D-ribose 1-phosphate (R01570, EC 2.4.2.4). Catalysed by thymidine phosphorylase: AKG07_06955.
* Thymidine <=> dTMP. ATP + Thymidine <=> ADP + dTMP (R01567, EC 2.7.1.21). Catalysed by thymidine kinase: AKG07_08085.
* dTTP <=> dTMP. dTTP + H2O <=> dTMP + Diphosphate (R11323, EC 3.6.1.-). Catalysed by nucleoside triphosphate pyrophosphatase: AKG07_06865.
* Thymidine <=> dTMP. dTMP + H2O <=> Thymidine + Orthophosphate (R01569, EC 3.1.3.5). Catalysed by 5'-nucleotidase: AKG07_17065; 5'-nucleotidase: AKG07_11235.
* 3-Oxopimeloyl-CoA <=> Glutaryl-CoA. 3-Oxopimeloyl-CoA + CoA <=> Glutaryl-CoA + Acetyl-CoA (R05586, EC 2.3.1.16). Catalysed by acetyl-CoA acyltransferase: AKG07_04340, AKG07_10620.
* Biotin <=> Biotinyl-5'-AMP. ATP + Biotin <=> Diphosphate + Biotinyl-5'-AMP (R01074, EC 6.3.4.15). Catalysed by BirA family transcriptional regulator, biotin operon repressor / biotin---[acetyl-CoA-carboxylase] ligase: AKG07_01320.
* Biotinyl-5'-AMP <=> Holo-[carboxylase]. Biotinyl-5'-AMP + Apo-[carboxylase] <=> AMP + Holo-[carboxylase] (R05145, EC 6.3.4.15). Catalysed by BirA family transcriptional regulator, biotin operon repressor / biotin---[acetyl-CoA-carboxylase] ligase: AKG07_01320.
* HCO3- <=> CO2. HCO3- + H+ <=> CO2 + H2O (R10092, EC 4.2.1.1). Catalysed by carbonic anhydrase: AKG07_00785.
* ADP-glucose <=> alpha-Maltose 1-phosphate. ADP-glucose + D-Glucose 1-phosphate <=> ADP + alpha-Maltose 1-phosphate (R11530, EC 2.4.1.342). Catalysed by alpha-maltose-1-phosphate synthase: AKG07_05120.
* alpha-Maltose 1-phosphate <=> Amylose. alpha-Maltose 1-phosphate + Amylose(n) <=> Orthophosphate + Amylose(n+2) (R09994, EC 2.4.99.16). Catalysed by starch synthase (maltosyl-transferring): AKG07_03390.
* Maltose <=> D-Glucose. Maltose + H2O <=> 2 D-Glucose (R00028, EC 3.2.1.20). Catalysed by alpha-glucosidase: AKG07_12025, AKG07_14845.
* Tetrahydrobiopterin <=> 7,8-Dihydrobiopterin. Tetrahydrobiopterin + NADP+ <=> 7,8-Dihydrobiopterin + NADPH + H+ (R11765, EC 1.5.1.3). Catalysed by dihydrofolate reductase: AKG07_02575.
* Naringenin <=> Naringenin 7-O-beta-D-glucoside. Naringenin 7-O-beta-D-glucoside + H2O <=> Naringenin + beta-D-Glucose (R13081, EC 3.2.1.21). Catalysed by beta-glucosidase: AKG07_14785, AKG07_15215, AKG07_15740; beta-glucosidase: AKG07_07220, AKG07_11715, AKG07_14895, AKG07_17315.
* Tyramine <=> 4-Hydroxyphenylacetaldehyde. Tyramine + H2O + Oxygen <=> 4-Hydroxyphenylacetaldehyde + Ammonia + Hydrogen peroxide (R02382, EC 1.4.3.21). Catalysed by primary-amine oxidase: AKG07_00430.
* 1,3-Diaminopropane <=> 3-Aminopropanal. 1,3-Diaminopropane + Oxygen + H2O <=> 3-Aminopropanal + Ammonia + Hydrogen peroxide (R03139, EC 1.4.3.21). Catalysed by primary-amine oxidase: AKG07_00430.
* (S)-4-Hydroxymandelonitrile <=> Dhurrin. Dhurrin + H2O <=> (S)-4-Hydroxymandelonitrile + beta-D-Glucose (R10035, EC 3.2.1.21). Catalysed by beta-glucosidase: AKG07_14785, AKG07_15215, AKG07_15740; beta-glucosidase: AKG07_07220, AKG07_11715, AKG07_14895, AKG07_17315.
* Galactosylceramide <=> Sulfatide. Sulfatide + H2O <=> Galactosylceramide + Sulfate (R04856, EC 3.1.6.1). Catalysed by arylsulfatase: AKG07_14830.
* Reduced FMN <=> FMN. Reduced FMN + NADP+ <=> FMN + NADPH + H+ (R05706, EC 1.5.1.38). Catalysed by FMN reductase: AKG07_02495, AKG07_07285.
* 2-Hydroxyhepta-2,4-dienedioate <=> 2,4-Dihydroxyhept-2-enedioate. 2-Hydroxyhepta-2,4-dienedioate + H2O <=> 2,4-Dihydroxyhept-2-enedioate (R06897, EC 4.2.1.-). Catalysed by 2-oxo-hept-3-ene-1,7-dioate hydratase: AKG07_00110.
* 2-Oxohept-3-enedioate <=> 2,4-Dihydroxyhept-2-enedioate. 2-Oxohept-3-enedioate + H2O <=> 2,4-Dihydroxyhept-2-enedioate (R04132, EC 4.2.1.-). Catalysed by 2-oxo-hept-3-ene-1,7-dioate hydratase: AKG07_00110.
* Dopamine <=> 3,4-Dihydroxyphenylacetaldehyde. Dopamine + H2O + Oxygen <=> 3,4-Dihydroxyphenylacetaldehyde + Ammonia + Hydrogen peroxide (R04300, EC 1.4.3.21). Catalysed by primary-amine oxidase: AKG07_00430.
* 5-Oxoproline <=> L-Glutamate. ATP + 5-Oxoproline + 2 H2O <=> ADP + Orthophosphate + L-Glutamate (R00251, EC 3.5.2.9). Catalysed by 5-oxoprolinase (ATP-hydrolysing) subunit A: AKG07_14925.
* Propanoate <=> Propanoyl-CoA. ATP + Propanoate + CoA <=> AMP + Diphosphate + Propanoyl-CoA (R00925, EC 6.2.1.1). Catalysed by acetyl-CoA synthetase: AKG07_05955, AKG07_08035, AKG07_12180.
* Propanoate <=> Propanoyl phosphate. ATP + Propanoate <=> ADP + Propanoyl phosphate (R01353, EC 2.7.2.1). Catalysed by acetate kinase: AKG07_08135.
* D-Tagatose 6-phosphate <=> D-Tagatose 1,6-bisphosphate. D-Tagatose 6-phosphate + ATP <=> D-Tagatose 1,6-bisphosphate + ADP (R03236, EC 2.7.1.11). Catalysed by ATP-dependent phosphofructokinase / diphosphate-dependent phosphofructokinase: AKG07_02390.
* myo-Inositol 4-phosphate <=> myo-Inositol. myo-Inositol 4-phosphate + H2O <=> myo-Inositol + Orthophosphate (R01186, EC 3.1.3.25). Catalysed by myo-inositol-1(or 4)-monophosphatase: AKG07_16795.
* Glycerone <=> Glycerone phosphate. Phosphoenolpyruvate + Glycerone <=> Pyruvate + Glycerone phosphate (R01012, EC 2.7.1.121). Catalysed by phosphoenolpyruvate---glycerone phosphotransferase subunit DhaK: AKG07_00275; phosphoenolpyruvate---glycerone phosphotransferase subunit DhaL: AKG07_00280.
* Agmatine <=> N-Carbamoylputrescine. Agmatine + H2O <=> N-Carbamoylputrescine + Ammonia (R01416, EC 3.5.3.12). Catalysed by agmatine deiminase: AKG07_09275.
* Putrescine <=> 4-Aminobutyraldehyde. Putrescine + Oxygen + H2O <=> 4-Aminobutyraldehyde + Ammonia + Hydrogen peroxide (R01151, EC 1.4.3.10). Catalysed by putrescine oxidase: AKG07_08370.
* 4-Aminobutyraldehyde <=> 4-Aminobutanoate. 4-Aminobutyraldehyde + NADP+ + H2O <=> 4-Aminobutanoate + NADPH + H+ (R01986, EC 1.2.1.3). Catalysed by aldehyde dehydrogenase (NAD+): AKG07_05785.
* 4-Aminobutyraldehyde <=> 4-Aminobutanoate. 4-Aminobutyraldehyde + NAD+ + H2O <=> 4-Aminobutanoate + NADH + H+ (R02549, EC 1.2.1.3). Catalysed by aldehyde dehydrogenase (NAD+): AKG07_05785.
* N-Methylputrescine <=> 1-Methylpyrrolinium. N-Methylputrescine + Oxygen + H+ <=> 1-Methylpyrrolinium + Hydrogen peroxide + Ammonia (R04027, EC 1.4.3.21). Catalysed by primary-amine oxidase: AKG07_00430.
* Putrescine <=> N-Acetylputrescine. Acetyl-CoA + Putrescine <=> CoA + N-Acetylputrescine (R01154, EC 2.3.1.57). Catalysed by diamine N-acetyltransferase: AKG07_17345.
* Spermidine <=> Putrescine. Spermidine + Oxygen + H2O <=> Putrescine + 3-Aminopropanal + Hydrogen peroxide (R09077, EC 1.5.3.17). Catalysed by polyamine oxidase: AKG07_02330.
* 3,4-Dihydroxymandelaldehyde <=> 3,4-Dihydroxyphenylethyleneglycol. 3,4-Dihydroxyphenylethyleneglycol + NAD+ <=> 3,4-Dihydroxymandelaldehyde + NADH + H+ (R04880, EC 1.1.1.1). Catalysed by alcohol dehydrogenase, propanol-preferring: AKG07_14110.
* L-Glutamate 5-semialdehyde <=> L-Glutamate. L-Glutamate 5-semialdehyde + NAD+ + H2O <=> L-Glutamate + NADH + H+ (R00245, EC 1.2.1.88). Catalysed by RHH-type transcriptional regulator, proline utilization regulon repressor / proline dehydrogenase / delta 1-pyrroline-5-carboxylate dehydrogenase: AKG07_10540, AKG07_11325.
* D-Galactose <=> D-Tagatose (R13545, EC 5.3.1.4). Catalysed by L-arabinose isomerase: AKG07_10645.
* UDP-L-arabinose <=> UDP-L-arabinofuranose (R09009, EC 5.4.99.9). Catalysed by UDP-galactopyranose mutase: AKG07_01450.
* Arabinan <=> L-Arabinose. Arabinan + H2O <=> Arabinan + L-Arabinose (R01762, EC 3.2.1.55). Catalysed by alpha-L-arabinofuranosidase: AKG07_10770.
* Lactose <=> alpha-D-Glucose + D-Galactose. Lactose + H2O <=> alpha-D-Glucose + D-Galactose (R01678, EC 3.2.1.23). Catalysed by beta-galactosidase: AKG07_11725.
* Raffinose <=> Sucrose. Raffinose + H2O <=> D-Galactose + Sucrose (R01103, EC 3.2.1.22). Catalysed by alpha-galactosidase: AKG07_01895, AKG07_01900, AKG07_11850, AKG07_11955, AKG07_12350.
* Melibiose <=> D-Glucose. Melibiose + H2O <=> D-Galactose + D-Glucose (R01101, EC 3.2.1.22). Catalysed by alpha-galactosidase: AKG07_01895, AKG07_01900, AKG07_11850, AKG07_11955, AKG07_12350.
* D-Gal alpha 1->6D-Gal alpha 1->6D-Glucose <=> D-Galactose. D-Gal alpha 1->6D-Gal alpha 1->6D-Glucose + H2O <=> D-Galactose + Melibiose (R05549, EC 3.2.1.22). Catalysed by alpha-galactosidase: AKG07_01895, AKG07_01900, AKG07_11850, AKG07_11955, AKG07_12350.
* Raffinose <=> Stachyose. Stachyose + H2O <=> Raffinose + D-Galactose (R03634, EC 3.2.1.22). Catalysed by alpha-galactosidase: AKG07_01895, AKG07_01900, AKG07_11850, AKG07_11955, AKG07_12350.
* sn-Glycerol 3-phosphate <=> Glycerol. sn-Glycerol 3-phosphate + H2O <=> Glycerol + Orthophosphate (R00841, EC 3.1.3.21). Catalysed by glycerol-1-phosphatase: AKG07_06455.

Name of this pathway: Metabolic pathways - Microbacterium sp. CGR1
KEGG pathway mim01100
